Bacillus_subtilis_subsp._subtilis_str._168_SEED_model (yw595/SEED): Formaldehyde assimilation: Ribulose monophosphate pathway
Organism: Bacillus subtilis subsp. subtilis str. 168
9 reactions and 11 genes.

reaction | equation | compartment | EC | gene rule | PMID
D-Glucose-6-phosphate ketol-isomerase | D-glucose-6-phosphate <-> D-fructose-6-phosphate | cytosol | 5.3.1.9 | peg.3138 | -
L-Glutamine:D-fructose-6-phosphate aminotransferase (hexose | L-Glutamine + D-fructose-6-phosphate <-> L-Glutamate + D-Glucosamine phosphate | cytosol | 2.6.1.16 | (peg.178) or (peg.190) | -
D-Glucosamine-6-phosphate ketol-isomerase(deaminating) | H2O + D-Glucosamine phosphate -> NH3 + D-fructose-6-phosphate | cytosol | 3.5.99.6 | (peg.237) or (peg.3508) | -
beta-D-Glucose 6-phosphate ketol-isomerase | beta-D-Glucose 6-phosphate <-> D-fructose-6-phosphate | cytosol | 5.3.1.9 | peg.3138 | -
D-Glucose-6-phosphate:NADP+ 1-oxoreductase | NADP + D-glucose-6-phosphate <-> NADPH + H+ + 6-phospho-D-glucono-1-5-lactone | cytosol | 1.1.1.363, 1.1.1.49 | peg.2390 | -
6-Phospho-D-glucono-1,5-lactone lactonohydrolase | H2O + 6-phospho-D-glucono-1-5-lactone <-> H+ + 6-Phospho-D-gluconate | cytosol | 3.1.1.31 | peg.1303 | -
6-Phospho-D-gluconate:NADP+ 2-oxidoreductase (decarboxylating) | NADP + 6-Phospho-D-gluconate -> NADPH + CO2 + D-Ribulose5-phosphate | cytosol | 1.1.1.351, 1.1.1.44 | (peg.2391) or (peg.4014) | -
D-Fructose-1,6-bisphosphate D-glyceraldehyde-3-phosphate-lyase | D-fructose-1,6-bisphosphate <-> Glycerone-phosphate + Glyceraldehyde3-phosphate | cytosol | 4.1.2.13 | peg.3719 | -
2-dehydro-3-deoxy-D-gluconate-6-phosphate | 2-Keto-3-deoxy-6-phosphogluconate <-> Pyruvate + Glyceraldehyde3-phosphate | cytosol | 4.1.2.-, 4.1.2.14 | peg.2215 | -